One subsystem of AGORA2 Acinetobacter baumannii 1656 2, a genome-scale metabolic model of Acinetobacter baumannii 1656 2, version 2.01: 10 reactions and 9 genes.

reaction | equation | compartment | EC | gene rule | PMID
Erythrose 4-phosphate dehydrogenase | D-Erythrose 4-phosphate + H2O + NAD+ <-> 4-Phospho-D-erythronate + 2 H+ + NADH | cytosol | 1.2.1.72 | 696749.3.1633.peg | -
Erythronate 4-phosphate (4per) dehydrogenase | 4-Phospho-D-erythronate + NAD+ <-> H+ + NADH + 2-Oxo-3-hydroxy-4-phosphobutanoate | cytosol | 1.1.1.290 | 696749.3.2382_4.peg or 696749.3.2971_3.peg | -
O-Phospho-4-hydroxy-L-threonine:2-oxoglutarate aminotransferase | L-glutamate + 2-Oxo-3-hydroxy-4-phosphobutanoate <-> 2-Oxoglutarate + O-Phospho-4-hydroxy-L-threonine | cytosol | 2.6.1.52 | 696749.3.2947.peg | -
4-Hydroxy-L-threonine synthase | H2O + O-Phospho-4-hydroxy-L-threonine -> 4-Hydroxy-L-threonine + phosphate | cytosol | 4.2.3.1 | ABK1_RS01510 | -
NAD-dependent threonine 4-phosphate dehydrogenase | NAD+ + O-Phospho-4-hydroxy-L-threonine <-> 2-Amino-3-oxo-4-phosphonooxybutyrate + H+ + NADH | cytosol | 1.1.1.262 | 696749.3.3286_6.peg | -
pyridoxine 5-phosphate synthase | 3-Amino-2-oxopropyl phosphate + 1-deoxy-D-xylulose 5-phosphate -> 2 H2O + H+ + Pyridoxine 5-phosphate + phosphate | cytosol | 2.6.99.2 | 696749.3.2875.peg | -
Pyridoxine 5-Phosphate Oxidase | O2 + Pyridoxine 5-phosphate -> Hydrogen peroxide + Pyridoxal 5-phosphate | cytosol | 1.4.3.5 | 696749.3.3605.peg | -
pyridoxine 5-phosphate oxidase (anaerboic | NAD+ + Pyridoxine 5-phosphate -> H+ + NADH + Pyridoxal 5-phosphate | cytosol | 1.4.3.5 | - | -
Pyridoxine biosynthesis glutamine amidotransferase | Glyceraldehyde 3-phosphate + L-glutamine + D-ribulose 5-phosphate(2-) -> L-glutamate + 3 H2O + H+ + phosphate + Pyridoxal 5-phosphate | cytosol | 2.4.2.- | - | -
Pyridoxamine 5-Phosphate Oxidase | H2O + O2 + Pyridoxamine 5-phosphate -> Hydrogen peroxide + Ammonium + Pyridoxal 5-phosphate | cytosol | 1.4.3.5 | ABK1_RS18145 | -

Genes: ABK1_RS01510, 696749.3.1633.peg, 696749.3.2947.peg, 696749.3.3605.peg, 696749.3.2875.peg, 696749.3.2382_4.peg, 696749.3.2971_3.peg, 696749.3.3286_6.peg, ABK1_RS18145

Subsystem: Vitamin B6 metabolism